One subsystem of AGORA2 Escherichia coli KTE89, a genome-scale metabolic model of Escherichia coli KTE89, version 2.01: 13 reactions and 7 genes.

1. N-Acetyl-D-galactosaminyl-(N-acetylneuraminyl)-D-galactosyl-D-glucosylceramide Hydrolase
   N-Acetyl-D-galactosaminyl-1,4-beta-N-acetylneuraminyl-2,3-alpha-D- galactosyl-1,4-beta-D-glucosylceramide + Water <-> N-acetylneuraminate + GA2  (cytosol)
   Genes: WP_000871488.1

2. (N-Acetylneuraminyl)-D-galactosyl-D-glucosylceramide hydrolase
   beta-D-Galactosyl-1,4-beta-D-glucosylceramide + N-acetylneuraminate <-> alpha-N-acetylneuraminosyl-(2->3)-beta-D-galactosyl-(1->4)-beta-D-glucosylceramide(1-) + Water  (cytosol)
   Genes: WP_000871488.1

3. beta-D-Galactosyl-1,4-beta-D-glucosylceramide galactohydrolase
   beta-D-Galactosyl-1,4-beta-D-glucosylceramide + Water <-> D-Galactose + D-glucosyl-N-acylsphingosine  (cytosol)
   Genes: A1W9_RS22260

4. beta-D-Galactosyl-1,4-beta-D-glucosylceramide galactohydrolase
   beta-D-Galactosyl-1,4-beta-D-glucosylceramide + Water <-> beta D-Galactose + D-glucosyl-N-acylsphingosine  (cytosol)
   Genes: A1W9_RS22260

5. Phosphatidate Phosphatase, EC 3.1.3.4
   ceramide 1-phosphate(2-) + Water -> N-acylsphingosine + hydrogenphosphate  (cytosol)
   Genes: WP_001350296.1

6. Sphingomyelin Synthase (Homo Sapiens)
   N-acylsphingosine + Phosphatidylcholine -> diglyceride + sphingomyelin betaine  (cytosol)
   Genes: WP_000461633.1

7. Sphingomyelin Phosphodiesterase, EC 3.1.4.12
   Water + sphingomyelin betaine -> choline phosphate(1-) + N-acylsphingosine + proton  (cytosol)
   Genes: A1W9_RS02095

8. S-Adenosyl-L-Methionine:Phosphodimethylethanolamine N-Methyltransferase, EC 2.1.1.103
   Phosphodimethylethanolamine + S-Adenosyl-L-methionine <-> S-Adenosyl-L-homocysteine + choline phosphate(1-)  (cytosol)
   Genes: WP_000139092.1

9. S-Adenosyl-L-Methionine:Methylethanolamine Phosphate N-Methyltransferase, EC 2.1.1.103
   N-methylethanolaminium phosphate(1-) + S-Adenosyl-L-methionine <-> Phosphodimethylethanolamine + S-Adenosyl-L-homocysteine + 2 proton  (cytosol)
   Genes: WP_000139092.1

10. Phosphatidate Phosphatase, EC 3.1.3.4
   Water + sphingosine 1-phosphate(1-) -> hydrogenphosphate + sphingosine(1+)  (cytosol)
   Genes: WP_001350296.1

11. Sialidase, Cytosol (Neu2)
   N-acetylneuraminosyl-D-galactosyl-N-acetyl-D-galactosaminyl-(N-acetylneuraminosyl)-D-galactosyl-D-glucosylceramide dianion + Water -> N-acetylneuraminate + ganglioside GM1  (cytosol)
   Genes: WP_000871488.1

12. Serine C-Palmitoyltransferase, EC 2.3.1.50
   proton + Palmitoyl-CoA (n-C16:0CoA) + L-serine -> (2S)-1-hydroxy-3-oxooctadecan-2-aminium + Carbon dioxide + Coenzyme A  (cytosol)
   Genes: WP_000184858.1

13. 3-Sn-Phosphatidate Phosphohydrolase Sphingolipid Metabolism, EC 3.1.3.4
   Water + (2S,3R)-2-azaniumyl-3-hydroxyoctadecyl phosphate -> hydrogenphosphate + sphinganine(1+)  (cytosol)
   Genes: WP_001350296.1

Genes: WP_000871488.1, A1W9_RS22260, WP_001350296.1, A1W9_RS02095, WP_000184858.1, WP_000461633.1, WP_000139092.1

Subsystem: Sphingolipid metabolism